SRR9205920.asm1 (Gibbons-Lab/2021_microbiome_course_data): Alanine and Aspartate Metabolism
Organism: an organism or community that the file does not name
8 reactions and 12 genes.
The model file names no subsystems; reactions are grouped by the subsystem or pathway that their identifiers have in BiGG, VMH, KEGG or MetaCyc, so a group may be only a fragment of its pathway.

reaction | equation | compartment | EC | gene rule | PMID
Alanine racemase | L-Alanine <=> D-Alanine | cytosol | 5.1.1.1 | k141_119_14 or k141_21_97 | -
L-alanine transaminase | 2-Oxoglutarate + L-Alanine <=> L-Glutamate + Pyruvate | cytosol | 2.6.1.2 | k141_239_24 or k141_247_58 | -
Aspartate transaminase | 2-Oxoglutarate + L-Aspartate <=> L-Glutamate + Oxaloacetate | cytosol | 2.6.1.1 | k141_144_3 or k141_144_8 or k141_239_24 or k141_247_58 | -
L-asparaginase | L-Asparagine + H2O => L-Aspartate + Ammonium | periplasm | 3.5.1.1, 3.5.1.38, 3.5.5.4 | k141_60_13 | -
L-asparaginase | L-Asparagine + H2O => L-Aspartate + Ammonium | cytosol | 3.5.1.1, 3.5.1.38, 3.5.5.4 | k141_113_24 or k141_60_13 or k141_79_1 | -
Asparagine synthase (glutamine-hydrolysing) | L-Aspartate + ATP + L-Glutamine + H2O => AMP + L-Asparagine + L-Glutamate + H+ + Diphosphate | cytosol | 6.3.5.4 | k141_182_41 or k141_79_1 | -
Asparagine synthetase | L-Aspartate + ATP + Ammonium => AMP + L-Asparagine + H+ + Diphosphate | cytosol | 6.3.1.1, 6.3.5.4 | k141_182_41 or k141_262_33 | -
L-aspartate oxidase | L-Aspartate + H2O + O2 => Hydrogen peroxide + Ammonium + Oxaloacetate | cytosol | 1.4.3.16, 1.4.3.2 | k141_9_3 | -